A KEGG organism pathway
Organism: Pseudoalteromonas sp. KAN5 (Prokaryotes > Bacteria > other Gammaproteobacteria > Pseudoalteromonas)
Genes are placed on KEGG's reference pathway by orthology. The organism may not use every step.
Only part of this genome's gene assignments is listed here.

Genes
  gspC (KAN5_27660): general secretion pathway protein C [K02452]
  KAN5_04910: general secretion pathway protein D [K02453]
  gspD (KAN5_27650): general secretion pathway protein D [K02453]
  gspE (KAN5_27640): general secretion pathway protein E [K02454; EC 7.4.2.8]
  epsF (KAN5_27630): general secretion pathway protein F [K02455]
  gspG (KAN5_27620): general secretion pathway protein G [K02456]
  KAN5_27610: general secretion pathway protein H [K02457]
  gspI (KAN5_27600): general secretion pathway protein I [K02458]
  gspJ (KAN5_27590): general secretion pathway protein J [K02459]
  gspK (KAN5_27580): general secretion pathway protein K [K02460]
  gspL (KAN5_27570): general secretion pathway protein L [K02461]
  KAN5_27560: general secretion pathway protein M [K02462]
  secA (KAN5_32130): preprotein translocase subunit SecA [K03070; EC 7.4.2.8]
  secB (KAN5_00500): preprotein translocase subunit SecB [K03071]
  secE (KAN5_31410): preprotein translocase subunit SecE [K03073]
  secF_1 (KAN5_09410): preprotein translocase subunit SecF [K03074]
  secF_2 (KAN5_24420): preprotein translocase subunit SecF [K03074]
  secG (KAN5_17710): preprotein translocase subunit SecG [K03075]
  secY (KAN5_31180): preprotein translocase subunit SecY [K03076]
  ffh (KAN5_04780): signal recognition particle subunit SRP54 [K03106; EC 3.6.5.4]
  KAN5_00390: fused signal recognition particle receptor [K03110]
  tatA (KAN5_29460): sec-independent protein translocase protein TatA [K03116]
  tatB (KAN5_29450): sec-independent protein translocase protein TatB [K03117]
  tatC (KAN5_29440): sec-independent protein translocase protein TatC [K03118]
  yajC (KAN5_24440): preprotein translocase subunit YajC [K03210]
  KAN5_28130: YidC/Oxa1 family membrane protein insertase [K03217]
  tolC (KAN5_21680): outer membrane protein [K12340]

Name of this pathway: Bacterial secretion system - Pseudoalteromonas sp. KAN5
KEGG pathway pska03070
Class: Environmental Information Processing > Membrane transport
